Cardiolipin Biosynthesis CL(i-12:0/a-21:0/i-15:0/i-14:0) (SMP0050583, PW051491)

Organism: Homo sapiens
Category: Disease

Summary:
Cardiolipin (CL) is an important component of the inner mitochondrial membrane where it constitutes about 20% of the total lipid composition. It is essential for the optimal function of numerous enzymes that are involved in mitochondrial energy metabolism. (Wikipedia) Cardiolipin biosynthesis occurs mainly in the mitochondria, but there also exists an alternative synthesis route for CDP-diacylglycerol that takes place in the endoplasmic reticulum. This second route may supplement this pathway. All membrane-localized enzymes are coloured dark green in the image. First, dihydroxyacetone phosphate (or glycerone phosphate) from glycolysis is used by the cytosolic enzyme glycerol-3-phosphate dehydrogenase [NAD(+)] to synthesize sn-glycerol 3-phosphate. Second, the mitochondrial outer membrane enzyme glycerol-3-phosphate acyltransferase esterifies an acyl-group to the sn-1 position of sn-glycerol 3-phosphate to form 1-acyl-sn-glycerol 3-phosphate (lysophosphatidic acid or LPA). Third, the enzyme 1-acyl-sn-glycerol-3-phosphate acyltransferase converts LPA into phosphatidic acid (PA or 1,2-diacyl-sn-glycerol 3-phosphate) by esterifying an acyl-group to the sn-2 position of the glycerol backbone. PA is then transferred to the inner mitochondrial membrane to continue cardiolipin synthesis. Fourth, magnesium-dependent phosphatidate cytidylyltransferase catalyzes the conversion of PA into CDP-diacylglycerol. Fifth, CDP-diacylglycerol--glycerol-3-phosphate 3-phosphatidyltransferase synthesizes phosphatidylglycerophosphate (PGP). Sixth, phosphatidylglycerophosphatase and protein-tyrosine phosphatase dephosphorylates PGP to form phosphatidylglycerol (PG). Last, cardiolipin synthase catalyzes the synthesis of cardiolipin by transferring a phosphatidyl group from a second CDP-diacylglycerol to PG. It requires a divalent metal cation cofactor. Newly synthesized cardiolipins undergo remodeling, a process carried out by the enzyme tafazzin. A mutated tafazzin gene disrupts this post-synthetic remodeling and causes Barth syndrome (BTHS), an X-linked human disease (PMID: 16973164). BTHS patients seem to lack acyl specificity and consequently, many potential cardiolipin species can exist (PMID: 16226238).

Reactions:
1. NADH + Dihydroxyacetone phosphate + Hydrogen Ion => NAD + Glycerol 3-phosphate; enzyme: Glycerol-3-phosphate dehydrogenase [NAD(+)], cytoplasmic (GPD1)
2. Isododecanoyl-CoA + Glycerol 3-phosphate => Coenzyme A + LPA(i-12:0/0:0); enzyme: Glycerol-3-phosphate acyltransferase 1, mitochondrial (GPAM)
3. LPA(i-12:0/0:0) + Anteisoheneicosanoyl-CoA => Coenzyme A + PA(i-12:0/a-21:0); enzyme: 1-acyl-sn-glycerol-3-phosphate acyltransferase epsilon (AGPAT5)
4. Cytidine triphosphate + PA(i-12:0/a-21:0) => CDP-DG(i-12:0/a-21:0) + Pyrophosphate; enzyme: Phosphatidate cytidylyltransferase 2 (CDS2); EC 2.7.7.41
5. CDP-DG(i-12:0/a-21:0) + Glycerol 3-phosphate => Cytidine monophosphate + PGP(i-12:0/a-21:0); enzyme: CDP-diacylglycerol--glycerol-3-phosphate 3-phosphatidyltransferase, mitochondrial (PGS1); EC 2.7.8.5
6. Water + PGP(i-12:0/a-21:0) => Phosphate + PG(i-12:0/a-21:0); enzyme: Phosphatidylglycerophosphatase and protein-tyrosine phosphatase 1 (PTPMT1)
7. CDP-DG(i-15:0/i-14:0) + PG(i-12:0/a-21:0) => Cytidine monophosphate + CL(i-12:0/a-21:0/i-15:0/i-14:0); enzyme: Cardiolipin synthase (CRLS1)

Linked pathways:
Glycolysis via Dihydroxyacetone phosphate

Proteins:
Phosphatidate cytidylyltransferase 2 (CDS2, O95674); Cardiolipin synthase (CRLS1, Q9UJA2); CDP-diacylglycerol--glycerol-3-phosphate 3-phosphatidyltransferase, mitochondrial (PGS1, Q32NB8); Glycerol-3-phosphate acyltransferase 1, mitochondrial (GPAM, Q9HCL2); Glycerol-3-phosphate dehydrogenase [NAD(+)], cytoplasmic (GPD1, P21695); Phosphatidylglycerophosphatase and protein-tyrosine phosphatase 1 (PTPMT1, Q8WUK0); 1-acyl-sn-glycerol-3-phosphate acyltransferase epsilon (AGPAT5, Q9NUQ2)

Metabolites:
Anteisoheneicosanoyl-CoA; CDP-DG(i-12:0/a-21:0); CDP-DG(i-15:0/i-14:0); CL(i-12:0/a-21:0/i-15:0/i-14:0); Coenzyme A; Cytidine monophosphate; Cytidine triphosphate; Dihydroxyacetone phosphate; Glycerol 3-phosphate; Hydrogen Ion; Isododecanoyl-CoA; LPA(i-12:0/0:0); NAD; NADH; PA(i-12:0/a-21:0); PG(i-12:0/a-21:0); PGP(i-12:0/a-21:0); Phosphate; Pyrophosphate; Water

References:
PMID 16678169, PMID 21173190, PMID 22409430, PMID 18238778, PMID 16460752, PMID 24549054, PMID 7772607, PMID 14702039, PMID 17974005